AGORA2 Salmonella enterica subsp enterica serovar Agona str 28 O 08: Pentose and glucuronate interconversions
Organism: Salmonella enterica subsp enterica serovar Agona str 28 O 08
28 reactions and 52 genes.

reaction | equation | compartment | EC | gene rule | PMID
arabinose-5-phosphate isomerase | D-ribulose 5-phosphate(2-) ⇌ D-Arabinose 5-phosphate | cytosol | 5.3.1.13 | SA28_RS10515 or (SA28_RS29240 or SA28_RS18995) | -
altronate hydrolase | D-Altronate → 2-Dehydro-3-deoxy-D-gluconate + H2O | cytosol | 4.2.1.7 | SA28_RS08930 | -
2-dehydro-3-deoxygluconokinase | 2-Dehydro-3-deoxy-D-gluconate + ATP → 2-Dehydro-3-deoxy-D-gluconate 6-phosphate + ADP + H+ | cytosol | 2.7.1.178, 2.7.1.45 | SA28_RS27900 | -
2-deoxy-D-gluconate 3-dehydrogenase | 2-Dehydro-3-deoxy-D-gluconate + NAD+ ⇌ 2,5-Diketo-3-deoxy-D-gluconate + H+ + NADH | cytosol | - | SA28_RS18990 or WP_000602491.1 | -
L-arabinose isomerase | L-arabinose ⇌ L-Ribulose | cytosol | 5.3.1.4 | (WP_000151705.1 or SA28_RS07995) or (SA28_RS16825 or SA28_RS16930 or SA28_RS20240 or WP_001170625.1 or SA28_RS19830) | -
2-deoxy-D-gluconate 3-dehydrogenase | 2-Deoxy-D-gluconate + NAD+ ⇌ 3-Dehydro-2-deoxy-D-gluconate + H+ + NADH | cytosol | - | WP_000602491.1 or SA28_RS18990 | -
D ribose aldose ketose isomerase | D-ribose ⇌ D-ribulose | cytosol | - | SA28_RS14895 | -
L-Galactono-1,4-lactone:oxygen 3-oxidoreductase | L-Galactono-1,4-lactone + O2 ⇌ L-ascorbate + Hydrogen peroxide + H+ | cytosol | - | WP_000853982.1 | -
D-Gluconate:NAD+ 5-oxidoreductase | D-gluconate + NAD+ ⇌ 5-Dehydro-D-gluconate + H+ + NADH | cytosol | - | WP_000998688.1 or WP_000125688.1 | -
D-Galactono-1,4-lactone hydroxyacylhydrolase | gamma-D-Galactonolactone + H2O ⇌ D-Galactonate + H+ | cytosol | - | WP_000560527.1 | -
ATP:D-galacturonate 1-phosphotransferase | ATP + D-Galacturonate ⇌ ADP + D-Galacturonate 1-phosphate | cytosol | - | WP_000132082.1 | -
glucuronate isomerase (D-glucuronate) | D-glucuronate ⇌ D-Fructuronate | cytosol | 5.3.1.12 | SA28_RS07460 or WP_000190182.1 | -
Mannonate oxidoreductase | D-Mannonate + NAD+ ⇌ D-Fructuronate + H+ + NADH | cytosol | 1.1.1.57 | (SA28_RS20550 or SA28_RS07455 or WP_001181241.1 or SA28_RS07210) or (WP_000437132.1 or WP_000379532.1) | -
glucuronate isomerase (D-galacturonate) | D-Galacturonate ⇌ D-Tagaturonate | cytosol | 5.3.1.12 | WP_000190182.1 or SA28_RS07460 | -
3-keto-L-gulonate 6-phosphate decarboxylase | 3-keto-L-gulonate-6-phosphate + H+ → CO2 + L-Xylulose 5-phosphate | cytosol | 4.1.1.85 | SA28_RS25110 | -
L-ribulose-5-phosphate 3-epimerase | L-Ribulose 5-phosphate ⇌ L-Xylulose 5-phosphate | cytosol | 5.1.3.22, 5.-.-.- | 1265615.3.4045_37.peg or 1265615.3.4681_38.peg | -
lacaldehyde reductase (R-propane-1,2-diol forming) | H+ + (R)-lactaldehyde + NADH ⇌ (R)-propane-1,2-diol + NAD+ | cytosol | 1.1.1.77 | SA28_RS18775 or WP_000009261.1 or WP_000013562.1 | -
Lacaldehyde reductase (R-propane-1,2-diol forming), NADPH | H+ + (R)-lactaldehyde + NADPH ⇌ (R)-propane-1,2-diol + NADP+ | cytosol | 1.1.1.21 | SA28_RS17090 | -
D-mannonate hydrolyase | D-Mannonate → 2-Dehydro-3-deoxy-D-gluconate + H2O | cytosol | 4.2.1.8 | WP_000815487.1 or SA28_RS07450 | -
ATP:D-ribulose-5-phosphate 1-phosphotransferase | ATP + D-ribulose 5-phosphate(2-) ⇌ ADP + H+ + D-Ribulose 1,5-bisphosphate | cytosol | 2.7.1.19 | WP_001274690.1 or SA28_RS22295 | -
L-ribulose-phosphate 4-epimerase | L-Ribulose 5-phosphate ⇌ D-xylulose 5-phosphate(2-) | cytosol | 5.1.3.4 | SA28_RS07990 or WP_000893168.1 or WP_000888680.1 | -
Rhamnulokinase | ATP + L-xylulose ⇌ ADP + H+ + L-Xylulose 1-phosphate | cytosol | 2.7.1.5 | WP_000143953.1 or SA28_RS19710 | -
UDP galactose:undecaprenyl-phosphate galactose phosphotransferase | Undecaprenyl phosphate + UDP-D-galactose(2-) ⇌ alpha-D-Galactosyl-diphosphoundecaprenol + UMP | cytosol | - | SA28_RS16940 | -
UDP-glucose 4,6-hydro-lyase (UDP-4-dehydro-6-deoxy-D-glucose-forming) | UDPglucose ⇌ H2O + UDP-4-dehydro-6-deoxy-D-glucose | cytosol | - | SA28_RS07450 or WP_000815487.1 | -
UDPglucoseNAD+ oxidoreductase | H2O + 2 NAD+ + UDPglucose ⇌ 3 H+ + 2 NADH + UDP-D-glucuronate | cytosol | 1.1.1.22 | SA28_RS16950 or WP_000704825.1 | -
xylose isomerase | aldehydo-D-xylose ⇌ D-xylulose | cytosol | 5.3.1.5 | (SA28_RS10765 or WP_001149561.1) or (SA28_RS12800 or WP_000790027.1) | -
3-Dehydro-L-gulonate:NAD+ 2-oxidoreductase | 3-dehydro-L-gulonate + NADP+ ⇌ (4R,5S)-4,5,6-trihydroxy-2,3-dioxohexanoate + H+ + NADPH | cytosol | 1.1.1.130 | SA28_RS10730 or SA28_RS10730 | -
2,3 dioxo-L-gulonate reductase | (4R,5S)-4,5,6-trihydroxy-2,3-dioxohexanoate + H+ + NADH → 3-dehydro-L-gulonate + NAD+ | cytosol | 1.1.1.- | SA28_RS10730 or SA28_RS10730 | -